1496.3073.PATRIC.KEGGprot.bhi (csbl/cdifficile_diet_interactions): Phenylpropanoid biosynthesis
Organism: an organism or community that the file does not name
4 reactions and 4 genes.
The model file names no subsystems; reactions are grouped by the subsystem or pathway that their identifiers have in BiGG, VMH, KEGG or MetaCyc, so a group may be only a fragment of its pathway.
Gene identifiers with a prefix, such as noa:BKM31_32915, appear to be sequence matches in KEGG and can belong to other species.

1. Beta-D-Glucosyl-2-Coumarinate Glucohydrolase, EC 3.2.1.21
   beta-D-Glucosyl-2-coumarinate + H2O ⇌ 2-Coumarinate + beta-D-Glucose  (cytosol)
   Genes: noa:BKM31_32915 or now:GBF35_11770

2. S-Adenosyl-L-Methionine:Caffeoyl-Coa 3-O-Methyltransferase, EC 2.1.1.104
   5-Hydroxyferuloyl-CoA + S-Adenosyl-L-methionine ⇌ Sinapoyl-CoA + S-Adenosyl-homocysteine + H+  (cytosol)
   Genes: bce:BC4378

3. phenylacrylic acid decarboxylase, EC 4.1.1.-
   4-Coumarate + H+ → 4-Vinylphenol + CO2  (cytosol)
   Genes: din:Selin_2041

4. rxn02415, EC 4.1.1.-
   Caffeate + H+ → 3,4-Dihydroxystyrene + CO2  (cytosol)
   Genes: din:Selin_2041